putrescine degradation I in an organism or community that the file does not name
Subsystem of GCA_042849935.1 (dienerlab/2026_strain_course), a genome-scale metabolic model of an organism or community that the file does not name. It holds 6 reactions and 5 genes.

1. 3-aminopropanal:NAD+ oxidoreductase, EC 1.2.1.3
   2 H+ + NADH + beta-Alanine <=> H2O + NAD + 3-Aminopropanal  (cytosol)
   Genes: BAABZL010000001_1_3735 or BAABZL010000001_1_4025 or BAABZL010000001_1_5797 or BAABZL010000001_1_5798

2. putrescine:2-oxoglutarate aminotransferase, EC 2.6.1.82
   2-Oxoglutarate + Putrescine => L-Glutamate + 4-Aminobutanal  (cytosol)
   Genes: BAABZL010000001_1_4369

3. diamine:2-oxoglutarate aminotransferase, EC 2.6.1.82
   H+ + 2-Oxoglutarate + alpha,omega-Diamine <=> L-Glutamate + omega-Aminoaldehyde  (cytosol)
   Genes: BAABZL010000001_1_4369

4. 4-aminobutanal:NAD+ 1-oxidoreductase, EC 1.2.1.3
   H2O + NAD + 4-Aminobutanal => 2 H+ + NADH + GABA  (cytosol)
   Genes: BAABZL010000001_1_3735 or BAABZL010000001_1_4025 or BAABZL010000001_1_5797 or BAABZL010000001_1_5798

5. rxn05118, EC 2.6.1.82
   4-Aminobutanal <=> H2O + 1-Pyrroline  (cytosol)
   Genes: BAABZL010000001_1_4369

6. 1-pyrroline dehydrogenase, EC 1.2.1.19
   2 H2O + NAD + 1-Pyrroline => 2 H+ + NADH + GABA  (cytosol)
   Genes: BAABZL010000001_1_3735 or BAABZL010000001_1_5798

Genes: BAABZL010000001_1_3735, BAABZL010000001_1_4025, BAABZL010000001_1_5797, BAABZL010000001_1_5798, BAABZL010000001_1_4369